# Cardiolipin Biosynthesis CL(18:0/22:5(7Z,10Z,13Z,16Z,19Z)/22:5(7Z,10Z,13Z,16Z,19Z)/18:4(6Z,9Z,12Z,15Z)) (SMP0651490)

Organism: Rattus norvegicus
Category: Metabolite Pathway / Metabolic

## Description
Cardiolipin (CL) is an important component of the inner mitochondrial membrane where it constitutes about 20% of the total lipid composition. It is essential for the optimal function of numerous enzymes that are involved in mitochondrial energy metabolism (Wikipedia). Cardiolipin biosynthesis occurs mainly in the mitochondria, but there also exists an alternative synthesis route for CDP-diacylglycerol that takes place in the endoplasmic reticulum. This second route may supplement this pathway. All membrane-localized enzymes are coloured dark green in the image. First, dihydroxyacetone phosphate (or glycerone phosphate) from glycolysis is used by the cytosolic enzyme glycerol-3-phosphate dehydrogenase [NAD(+)] to synthesize sn-glycerol 3-phosphate. Second, the mitochondrial outer membrane enzyme glycerol-3-phosphate acyltransferase esterifies an acyl-group to the sn-1 position of sn-glycerol 3-phosphate to form 1-acyl-sn-glycerol 3-phosphate (lysophosphatidic acid or LPA). Third, the enzyme 1-acyl-sn-glycerol-3-phosphate acyltransferase converts LPA into phosphatidic acid (PA or 1,2-diacyl-sn-glycerol 3-phosphate) by esterifying an acyl-group to the sn-2 position of the glycerol backbone. PA is then transferred to the inner mitochondrial membrane to continue cardiolipin synthesis. Fourth, magnesium-dependent phosphatidate cytidylyltransferase catalyzes the conversion of PA into CDP-diacylglycerol. Fifth, CDP-diacylglycerol--glycerol-3-phosphate 3-phosphatidyltransferase synthesizes phosphatidylglycerophosphate (PGP). Sixth, phosphatidylglycerophosphatase and protein-tyrosine phosphatase dephosphorylates PGP to form phosphatidylglycerol (PG). Last, cardiolipin synthase catalyzes the synthesis of cardiolipin by transferring a phosphatidyl group from a second CDP-diacylglycerol to PG. It requires a divalent metal cation cofactor.

## References
PMID 15057822, PMID 22673903, PMID 15489334, PMID 15632090